One subsystem of lane121s003954_shovill (franciscozorrilla/soil_auxo), a genome-scale metabolic model of an organism or community that the file does not name: 6 reactions and 8 genes.
The model file names no subsystems; reactions are grouped by the subsystem or pathway that their identifiers have in BiGG, VMH, KEGG or MetaCyc, so a group may be only a fragment of its pathway.

1. Glutaminase, EC 1.4.1.13, 1.4.7.1, 3.5.1.2, 3.5.1.38, 4.3.3.6, 6.3.4.2, 6.3.5.2, 6.3.5.4, 6.3.5.5
   L-Glutamine + H2O -> L-Glutamate + Ammonium  (periplasm)
   Genes: contig00004_28
   Rhea 15889, 15890; KEGG R00256; MetaNetX MNXR100030

2. Glutamine synthetase, EC 6.3.1.2
   ATP + L-Glutamate + Ammonium -> ADP + L-Glutamine + H+ + Phosphate  (cytosol)
   Genes: contig00001_408
   Rhea 16169, 16170; KEGG R00253; MetaNetX MNXR100024

3. Glutaminase, EC 1.4.1.13, 1.4.7.1, 3.5.1.2, 3.5.1.38, 4.3.3.6, 6.3.4.2, 6.3.5.2, 6.3.5.4, 6.3.5.5
   L-Glutamine + H2O -> L-Glutamate + Ammonium  (cytosol)
   Genes: contig00001_145 or contig00016_63
   Rhea 15889, 15890; KEGG R00256; MetaNetX MNXR100030

4. Glutamate dehydrogenase  NAD, EC 1.4.1.2, 1.4.1.3, 1.4.1.4
   L-Glutamate + H2O + Nicotinamide adenine dinucleotide <-> 2-Oxoglutarate + H+ + Nicotinamide adenine dinucleotide - reduced + Ammonium  (cytosol)
   Genes: contig00010_65
   Rhea 15133, 15134; KEGG R00243; MetaNetX MNXR100085

5. Glutamate dehydrogenase (NADP), EC 1.4.1.13, 1.4.1.3, 1.4.1.4
   L-Glutamate + H2O + Nicotinamide adenine dinucleotide phosphate <-> 2-Oxoglutarate + H+ + Nicotinamide adenine dinucleotide phosphate - reduced + Ammonium  (cytosol)
   Genes: contig00011_22
   Rhea 11612, 11613; KEGG R00248; MetaNetX MNXR100086

6. Glutamate synthase (NADPH), EC 1.4.1.13
   2-Oxoglutarate + L-Glutamine + H+ + Nicotinamide adenine dinucleotide phosphate - reduced -> 2 L-Glutamate + Nicotinamide adenine dinucleotide phosphate  (cytosol)
   Genes: contig00020_56 and contig00020_57
   Rhea 15501, 15502; KEGG R00114; MetaNetX MNXR100291

Subsystem: Glutamate metabolism